Gut microbiome atlas model msp_0080: Reactions with no subsystem (part 3 of 3)
Organism: Prevotellamassilia timonensis (metagenomic species pangenome msp_0080)
605 reactions.

reaction | equation | compartment | EC | gene rule | PMID
N-carbamoyl-L-amino acid amidohydrolase | H2O + H+ + N-Carbamoyl-L-amino acid ⇌ CO2 + NH3 + L-Amino acid | cytosol | 3.5.1.87 | - | -
rxn07056 | H2O + Amide → NH3 + Carboxylic acid | cytosol | 3.5.1.1, 3.5.1.2, 3.5.1.3, 3.5.1.4, 3.5.1.5, 3.5.1.6, 3.5.1.12, 3.5.1.19, 3.5.1.20, 3.5.1.29, 3.5.1.30, 3.5.1.35, 3.5.1.38, 3.5.1.42, 3.5.1.43, 3.5.1.44 | - | -
rxn07059 | NH3 + Amide → H2O + H+ + Amidines | cytosol | 3.5.3.5, 3.5.3.6, 3.5.3.9, 3.5.3.12, 3.5.3.13 | - | -
alpha-D-glucuronate:N-acetyl-beta-D-galactosaminyl-(1->4)-beta-D- | UDPglucuronate + N-Acetyl-beta-D-galactosaminyl-(1->4)-beta-D- glucuronosylproteoglycan ⇌ UDP + beta-D-Glucuronosyl-(1->3)-N-acetyl-beta-D-galactosaminyl-(1->4)- beta-D-glucuronosylproteoglycan | cytosol | 2.4.1.226 | - | -
(9S,10S)-10-hydroxy-9-(phosphonooxy)octadecanoate phosphohydrolase | H2O + (9S,10S)-10-Hydroxy-9-(phosphonooxy)octadecanoate → Phosphate + H+ + (9S,10S)-9,10-Dihydroxyoctadecanoate | cytosol | 3.1.3.76 | - | -
myo-inositol-hexakisphosphate 5-phosphohydrolase | H2O + Phytate → Phosphate + H+ + myo-Inositol 1,2,3,4,6-pentakisphosphate | cytosol | 3.1.3.62, 3.1.3.72 | - | -
myo-inositol-hexakisphosphate 5-phosphohydrolase | H2O + Phytate → Phosphate + H+ + myo-Inositol pentakisphosphate | cytosol | 3.1.3.62 | - | -
rxn07846 | 2 GTP ⇌ 2 PPi + cdiGMP | cytosol | 4.6.1.- | - | -
3-oxoacyl-[acyl-carrier-protein] reductase (n-C12:1) | NADPH + H+ + 3-oxo-cis-dodec-5-enoyl-[acyl-carrier protein] → NADP + (R)-3-hydroxy-cis-dodec-5-enoyl-[acyl-carrier protein] | cytosol | 1.1.1.100 | - | -
3-oxoacyl-[acyl-carrier-protein] reductase (n-C14:1) | NADPH + H+ + 3-oxo-cis-myristol-7-eoyl-[acyl-carrier protein] → NADP + (R)-3-hydroxy-cis-myristol-7-eoyl-[acyl-carrier protein] | cytosol | 1.1.1.100 | - | -
3-oxoacyl-[acyl-carrier-protein] reductase (n-C16:1) | NADPH + H+ + 3-oxo-cis-palm-9-eoyl-[acyl-carrier protein] → NADP + (R)-3-hydroxy-cis-palm-9-eoyl-[acyl-carrier protein] | cytosol | 1.1.1.100 | - | -
3-oxoacyl-[acyl-carrier-protein] reductase (n-C18:0) | NADPH + H+ + 3-Oxooctadecanoyl-[acyl-carrier protein] → NADP + R-3-Hydroxyoctadecanoyl-acyl-carrierprotein- | cytosol | 1.1.1.100 | - | -
3-oxoacyl-[acyl-carrier-protein] reductase (n-C18:1) | NADPH + H+ + 3-oxo-cis-vacc-11-enoyl-[acyl-carrier protein] → NADP + (R)-3-hydroxy-cis-vacc-11-enoyl-[acyl-carrier protein] | cytosol | 1.1.1.100 | - | -
3-oxoacyl-[acyl-carrier-protein] reductase (n-C4:0) | NADPH + H+ + Acetoacetyl-ACP → NADP + (R)-3-Hydroxyacyl-[acyl-carrier protein] | cytosol | 1.1.1.100 | - | -
Arbutin 6-phosphate glucohydrolase | H2O + Arbutin-6P → D-glucose-6-phosphate + Quinol | cytosol | 3.2.1.86 | - | -
allantoate amidohydrolase | 2 H2O + 2 H+ + Allantoate → CO2 + 2 NH3 + Ureidoglycolate | cytosol | 3.5.3.9 | - | -
4-amino-2-methyl-5-phosphomethylpyrimidine synthetase | H2O + NAD + AIR → NADH + 2 Formate + 4 H+ + 4-Amino-5-phosphomethyl-2-methylpyrimidine | cytosol | - | - | -
Biotin synthase | S-Adenosyl-L-methionine + S + Dethiobiotin → L-Methionine + H+ + BIOT + 5'-Deoxyadenosine | cytosol | 2.8.1.6 | - | -
enoyl-[acyl-carrier-protein] reductase (NADH) (n-C12:1) | NADH + H+ + trans-3-cis-5-dodecenoyl-[acyl-carrier protein] → NAD + cis-dodec-5-enoyl-[acyl-carrier protein] | cytosol | 1.3.1.9 | - | -
enoyl-[acyl-carrier-protein] reductase (NADPH) (n-C12:1) | NADPH + H+ + trans-3-cis-5-dodecenoyl-[acyl-carrier protein] → NADP + cis-dodec-5-enoyl-[acyl-carrier protein] | cytosol | 1.3.1.10 | - | -
enoyl-[acyl-carrier-protein] reductase (NADH) (n-C14:1) | NADH + H+ + trans-3-cis-7-myristoleoyl-[acyl-carrier protein] → NAD + Tetradecenoyl-ACP | cytosol | 1.3.1.9 | - | -
enoyl-[acyl-carrier-protein] reductase (NADPH) (n-C14:1) | NADPH + H+ + trans-3-cis-7-myristoleoyl-[acyl-carrier protein] → NADP + Tetradecenoyl-ACP | cytosol | 1.3.1.10 | - | -
enoyl-[acyl-carrier-protein] reductase (NADH) (n-C16:1) | NADH + H+ + trans-3-cis-9-palmitoleoyl-[acyl-carrier protein] → NAD + Hexadecenoyl-ACP | cytosol | 1.3.1.9 | - | -
enoyl-[acyl-carrier-protein] reductase (NADPH) (n-C16:1) | NADPH + H+ + trans-3-cis-9-palmitoleoyl-[acyl-carrier protein] → NADP + Hexadecenoyl-ACP | cytosol | 1.3.1.10 | - | -
enoyl-[acyl-carrier-protein] reductase (NADH) (n-C18:0) | NADH + H+ + trans-octadec-2-enoyl-[acyl-carrier protein] → NAD + Octadecanoyl-ACP | cytosol | 1.3.1.9 | - | -
enoyl-[acyl-carrier-protein] reductase (NADPH) (n-C18:0) | NADPH + H+ + trans-octadec-2-enoyl-[acyl-carrier protein] → NADP + Octadecanoyl-ACP | cytosol | 1.3.1.10 | - | -
enoyl-[acyl-carrier-protein] reductase (NADH) (n-C18:1) | NADH + H+ + trans-3-cis-11-vacceoyl-[acyl-carrier protein] → NAD + Octadecenoyl-ACP | cytosol | 1.3.1.9 | - | -
enoyl-[acyl-carrier-protein] reductase (NADPH) (n-C18:1) | NADPH + H+ + trans-3-cis-11-vacceoyl-[acyl-carrier protein] → NADP + Octadecenoyl-ACP | cytosol | 1.3.1.10 | - | -
3-hydroxyacyl-CoA dehydratase (3-hydroxyoctadecanoyl-CoA) | H2O + (2E)-Octadecenoyl-CoA → (S)-3-Hydroxyoctadecanoyl-CoA | cytosol | 4.2.1.17 | - | -
fatty-acid-CoA ligase (decanoate transport via vectoral Co-A coupling) | ATP + CoA + H+ + Decanoate → PPi + AMP + Decanoyl-CoA | cytosol | 6.2.1.3 | - | -
fatty-acid-CoA ligase (hexanoate transport via vectoral Co-A coupling) | ATP + CoA + H+ + Hexanoate → PPi + AMP + Hexanoyl-CoA | cytosol | 6.2.1.3 | - | -
fatty-acid-CoA ligase (octanoate transport via vectoral Co-A coupling) | ATP + CoA + H+ + octanoate → PPi + AMP + Octanoyl-CoA | cytosol | 6.2.1.3 | - | -
Glycerophosphodiester phosphodiesterase (Glycerophosphoserine) | H2O + Glycerophosphoserine → L-Serine + Glycerol-3-phosphate | cytosol | 3.1.4.46 | - | -
L-Lactate dehydrogenase (ubiquinone) | L-Lactate + Ubiquinone-8 → Pyruvate + Ubiquinol-8 | cytosol | 1.1.2.3 | - | -
L-Lactate dehydrogenase (menaquinone) | L-Lactate + Menaquinone 8 → Pyruvate + Menaquinol 8 | cytosol | 1.1.2.3 | - | -
Lysophospholipase L1 (2-acylglycerophosphoethanolamine, n-C12:0) (periplasm) | H2O + 1-Acyl-sn-glycero-3-phosphoethanolamine dodecanoyl → H+ + Glycerophosphoethanolamine + ddca | cytosol | 3.1.1.5 | - | -
Lysophospholipase L1 (2-acylglycerophosphoethanolamine, n-C14:0) (periplasm) | H2O + 1-Acyl-sn-glycero-3-phosphoethanolamine tetradecanoyl → H+ + Glycerophosphoethanolamine + Myristic acid | cytosol | 3.1.1.5 | - | -
Lysophospholipase L1 (2-acylglycerophosphoethanolamine, n-C14:1) (periplasm) | H2O + 1-Acyl-sn-glycero-3-phosphoethanolamine tetradec-7-enoyl → H+ + Glycerophosphoethanolamine + tetradecenoate | cytosol | 3.1.1.5 | - | -
Lysophospholipase L1 (2-acylglycerophosphoethanolamine, n-C16:0) (periplasm) | H2O + 1-Acyl-sn-glycero-3-phosphoethanolamine hexadecanoyl → H+ + Palmitate + Glycerophosphoethanolamine | cytosol | 3.1.1.5 | - | -
Lysophospholipase L1 (2-acylglycerophosphoethanolamine, n-C16:1) (periplasm) | H2O + 1-Acyl-sn-glycero-3-phosphoethanolamine hexadec-9-enoyl → H+ + Glycerophosphoethanolamine + hexadecenoate | cytosol | 3.1.1.5 | - | -
Lysophospholipase L1 (2-acylglycerophosphoethanolamine, n-C18:0) (periplasm) | H2O + H+ + L-2-Lysophosphatidylethanolamine → Glycerophosphoethanolamine + ocdca | cytosol | 3.1.1.5 | - | -
Lysophospholipase L1 (2-acylglycerophosphoethanolamine, n-C18:1) (periplasm) | H2O + L-2-Lysophosphatidylethanolamine → H+ + Glycerophosphoethanolamine + octadecenoate | cytosol | 3.1.1.5 | - | -
Lysophospholipase L1 (2-acylglycerophosphoglycerol, n-C12:0) (periplasm) | H2O + 1-Acyl-sn-glycero-3-phosphoglycerol dodecanoyl → H+ + ddca + Glycerophosphoglycerol | cytosol | 3.1.1.5 | - | -
Glycerophosphodiester phosphodiesterase (Glycerophosphoglycerol) | H2O + Glycerophosphoglycerol → Glycerol-3-phosphate + Glycerol | cytosol | 3.1.4.46 | - | -
Lysophospholipase L1 (2-acylglycerophosphoglycerol, n-C14:0) (periplasm) | H2O + 1-Acyl-sn-glycero-3-phosphoglycerol tetradecanoyl → H+ + Glycerophosphoglycerol + Myristic acid | cytosol | 3.1.1.5 | - | -
Lysophospholipase L1 (2-acylglycerophosphoglycerol, n-C14:1) (periplasm) | H2O + 1-Acyl-sn-glycero-3-phosphoglycerol tetradec-7-enoyl → H+ + Glycerophosphoglycerol + tetradecenoate | cytosol | 3.1.1.5 | - | -
Lysophospholipase L1 (2-acylglycerophosphoglycerol, n-C16:0) (periplasm) | H2O + 1-Acyl-sn-glycero-3-phosphoglycerol hexadecanoyl → H+ + Palmitate + Glycerophosphoglycerol | cytosol | 3.1.1.5 | - | -
Lysophospholipase L1 (2-acylglycerophosphoglycerol, n-C16:1) (periplasm) | H2O + 1-Acyl-sn-glycero-3-phosphoglycerol hexadec-9-enoyl → H+ + Glycerophosphoglycerol + hexadecenoate | cytosol | 3.1.1.5 | - | -
Lysophospholipase L1 (2-acylglycerophosphoglycerol, n-C18:0) (periplasm) | H2O + 1-Acyl-sn-glycero-3-phosphoglycerol octadecanoyl → H+ + ocdca + Glycerophosphoglycerol | cytosol | 3.1.1.5 | - | -
Lysophospholipase L1 (2-acylglycerophosphoglycerol, n-C18:1) (periplasm) | H2O + 1-Acyl-sn-glycero-3-phosphoglycerol octadec-11-enoyl → H+ + Glycerophosphoglycerol + octadecenoate | cytosol | 3.1.1.5 | - | -
Lysophospholipase L2 (2-acylglycerophosphotidate, n-C12:0) | H2O + 2-dodecanoyl-sn-glycerol 3-phosphate → H+ + Glycerol-3-phosphate + ddca | cytosol | 3.1.1.5 | - | -
Lysophospholipase L2 (2-acylglycerophosphotidate, n-C14:0) | H2O + 2-tetradecanoyl-sn-glycerol 3-phosphate → H+ + Glycerol-3-phosphate + Myristic acid | cytosol | 3.1.1.5 | - | -
Lysophospholipase L2 (2-acylglycerophosphotidate, n-C14:1) | H2O + 2-tetradec-7-enoyl-sn-glycerol 3-phosphate → H+ + Glycerol-3-phosphate + tetradecenoate | cytosol | 3.1.1.5 | - | -
Lysophospholipase L2 (2-acylglycerophosphotidate, n-C16:0) | H2O + 2-hexadecanoyl-sn-glycerol 3-phosphate → H+ + Glycerol-3-phosphate + Palmitate | cytosol | 3.1.1.5 | - | -
Lysophospholipase L2 (2-acylglycerophosphotidate, n-C16:1) | H2O + 2-hexadec-9-enoyl-sn-glycerol 3-phosphate → H+ + Glycerol-3-phosphate + hexadecenoate | cytosol | 3.1.1.5 | - | -
Lysophospholipase L2 (2-acylglycerophosphotidate, n-C18:0) | H2O + 2-octadecanoyl-sn-glycerol 3-phosphate → H+ + Glycerol-3-phosphate + ocdca | cytosol | 3.1.1.5 | - | -
Lysophospholipase L2 (2-acylglycerophosphotidate, n-C18:1) | H2O + 2-octadec-11-enoyl-sn-glycerol 3-phosphate → H+ + Glycerol-3-phosphate + octadecenoate | cytosol | 3.1.1.5 | - | -
Lysophospholipase L2 (2-acylglycerophosphoethanolamine, n-C12:0) | H2O + 2-Acyl-sn-glycero-3-phosphoethanolamine dodecanoyl → H+ + Glycerophosphoethanolamine + ddca | cytosol | 3.1.1.5 | - | -
Lysophospholipase L2 (2-acylglycerophosphoethanolamine, n-C14:0) | H2O + 2-Acyl-sn-glycero-3-phosphoethanolamine tetradecanoyl → H+ + Glycerophosphoethanolamine + Myristic acid | cytosol | 3.1.1.5 | - | -
Lysophospholipase L2 (2-acylglycerophosphoethanolamine, n-C14:1) | H2O + 2-Acyl-sn-glycero-3-phosphoethanolamine tetradec-7-enoyl → H+ + Glycerophosphoethanolamine + tetradecenoate | cytosol | 3.1.1.5 | - | -
Lysophospholipase L2 (2-acylglycerophosphoethanolamine, n-C16:0) | H2O + 2-Acyl-sn-glycero-3-phosphoethanolamine (n-C16:0) → H+ + Palmitate + Glycerophosphoethanolamine | cytosol | 3.1.1.5 | - | -
Lysophospholipase L2 (2-acylglycerophosphoethanolamine, n-C16:1) | H2O + 2-Acyl-sn-glycero-3-phosphoethanolamine hexadec-9-enoyl → H+ + Glycerophosphoethanolamine + hexadecenoate | cytosol | 3.1.1.5 | - | -
Lysophospholipase L2 (2-acylglycerophosphoethanolamine, n-C18:0) | H2O + 2-Acyl-sn-glycero-3-phosphoethanolamine (n-C18:0) → H+ + Glycerophosphoethanolamine + ocdca | cytosol | 3.1.1.5 | - | -
Lysophospholipase L2 (2-acylglycerophosphoethanolamine, n-C18:1) | H2O + 2-Acyl-sn-glycero-3-phosphoethanolamine octadec-11-enoyl → H+ + Glycerophosphoethanolamine + octadecenoate | cytosol | 3.1.1.5 | - | -
Lysophospholipase L2 (2-acylglycerophosphoglycerol, n-C12:0) | H2O + 2-Acyl-sn-glycero-3-phosphoglycerol dodecanoyl → H+ + ddca + Glycerophosphoglycerol | cytosol | 3.1.1.5 | - | -
Lysophospholipase L2 (2-acylglycerophosphoglycerol, n-C14:0) | H2O + 2-Acyl-sn-glycero-3-phosphoglycerol tetradecanoyl → H+ + Glycerophosphoglycerol + Myristic acid | cytosol | 3.1.1.5 | - | -
Lysophospholipase L2 (2-acylglycerophosphoglycerol, n-C14:1) | H2O + 2-Acyl-sn-glycero-3-phosphoglycerol tetradec-7-enoyl → H+ + Glycerophosphoglycerol + tetradecenoate | cytosol | 3.1.1.5 | - | -
Lysophospholipase L2 (2-acylglycerophosphoglycerol, n-C16:0) | H2O + 2-Acyl-sn-glycero-3-phosphoglycerol hexadecanoyl → H+ + Palmitate + Glycerophosphoglycerol | cytosol | 3.1.1.5 | - | -
Lysophospholipase L2 (2-acylglycerophosphoglycerol, n-C16:1) | H2O + 2-Acyl-sn-glycero-3-phosphoglycerol hexadec-9-enoyl → H+ + Glycerophosphoglycerol + hexadecenoate | cytosol | 3.1.1.5 | - | -
Lysophospholipase L2 (2-acylglycerophosphoglycerol, n-C18:0) | H2O + 2-Acyl-sn-glycero-3-phosphoglycerol octadecanoyl → H+ + ocdca + Glycerophosphoglycerol | cytosol | 3.1.1.5 | - | -
Lysophospholipase L2 (2-acylglycerophosphoglycerol, n-C18:1) | H2O + 2-Acyl-sn-glycero-3-phosphoglycerol octadec-11-enoyl → H+ + Glycerophosphoglycerol + octadecenoate | cytosol | 3.1.1.5 | - | -
murein L,D-carboxypeptidase (murein5px4p) (periplasm) | H2O + two disacharide linked murein units, pentapeptide crosslinked tetrapeptide (A2pm->D-ala) (middle of chain) ⇌ Ala-Ala + two disacharide linked murein units, tripeptide crosslinked tetrapeptide (A2pm->D-ala) (middle of chain) | cytosol | 3.4.17.13 | - | -
murein L,D-carboxypeptidase (murein5p5p) (periplasm) | H2O + two linked disacharide pentapeptide murein units (uncrosslinked, middle of chain) ⇌ Ala-Ala + two linked disacharide pentapeptide and tripeptide murein units (uncrosslinked, middle of chain) | cytosol | 3.4.17.13 | - | -
murein L,D-carboxypeptidase (murein5px3p) (periplasm) | H2O + two disacharide linked murein units, pentapeptide corsslinked tripeptide (A2pm->A2pm) (middle of chain) ⇌ Ala-Ala + two disacharide linked murein units, tripeptide crosslinked tripeptide (A2pm->A2pm) (middle of chain) | cytosol | 3.4.17.13 | - | -
5'-nucleotidase (dIMP) | H2O + dIMP → Phosphate + H+ + Deoxyinosine | cytosol | 3.1.3.5 | - | -
Nucleoside triphosphate tripolyhydrolase | H2O + GTP → H+ + Guanosine + Triphosphate | cytosol | 3.1.5.1 | - | -
phosphoadenylyl-sulfate reductase (glutaredoxin) | 3-phosphoadenylylsulfate + glutaredoxin (reduced) → Adenosine 3-5-bisphosphate + Sulfite + glutaredoxin (oxidized) | cytosol | 1.8.4.8 | - | -
Adenosine 3',5'-bisphosphate 3'(2')-phosphohydrolase | H2O + Adenosine 3-5-bisphosphate → Phosphate + AMP + H+ | cytosol | 3.1.3.7 | - | -
phosphatidylglycerol phosphate phosphatase (n-C14:0) | H2O + Phosphatidylglycerophosphate didodecanoyl → Phosphate + H+ + Phosphatidylglycerol didodecanoyl | cytosol | 3.1.3.27 | - | -
phosphatidylglycerol phosphate phosphatase (n-C14:0) | H2O + Phosphatidylglycerophosphate ditetradecanoyl → Phosphate + H+ + Phosphatidylglycerol ditetradecanoyl | cytosol | 3.1.3.27 | - | -
phosphatidylglycerol phosphate phosphatase (n-C14:1) | H2O + Phosphatidylglycerophosphate ditetradec-7-enoyl → Phosphate + H+ + Phosphatidylglycerol ditetradec-7-enoyl | cytosol | 3.1.3.27 | - | -
phosphatidylglycerol phosphate phosphatase (n-C16:0) | H2O + Phosphatidylglycerophosphate dihexadecanoyl → Phosphate + H+ + Phosphatidylglycerol dihexadecanoyl | cytosol | 3.1.3.27 | - | -
phosphatidylglycerol phosphate phosphatase (n-C16:1) | H2O + Phosphatidylglycerophosphate dihexadec-9-enoyl → Phosphate + H+ + Phosphatidylglycerol dihexadec-9-enoyl | cytosol | 3.1.3.27 | - | -
phosphatidylglycerol phosphate phosphatase (n-C18:0) | H2O + Phosphatidylglycerophosphate dioctadecanoyl → Phosphate + H+ + Phosphatidylglycerol dioctadecanoyl | cytosol | 3.1.3.27 | - | -
phosphatidylglycerol phosphate phosphatase (n-C18:1) | H2O + Phosphatidylglycerophosphate dioctadec-11-enoyl → Phosphate + H+ + Phosphatidylglycerol dioctadec-11-enoyl | cytosol | 3.1.3.27 | - | -
polyphosphate kinase | ATP + Phosphate + H+ ⇌ ADP + PPi | cytosol | 2.7.4.1 | - | -
UDP-N-acetyl-D-glucosamine pyrophosphohydrolase (periplasm) | H2O + UDP-N-acetylglucosamine → UMP + N-Acetyl-D-glucosamine1-phosphate | cytosol | 3.6.1.45 | - | -
UDPgalactose pyrophosphohydrolase | H2O + UDP-galactose → UMP + D-Galactose 1-phosphate | cytosol | 3.6.1.45 | - | -
D-galactose 1-phosphatase | H2O + D-Galactose 1-phosphate → Phosphate + H+ + Galactose | cytosol | 3.1.3.10 | - | -
UDP-D-glucuronate pyrophosphohydrolase (periplasm) | H2O + UDPglucuronate → UMP + D-Glucuronate 1-phosphate | cytosol | 3.6.1.45 | - | -
L-sorbitol dehydrogenase (L-sorbose-producing) | NADH + H+ + L-Sorbose → NAD + D-Gulitol | cytosol | 1.1.1.14 | - | -
1,4-alpha-glucan branching enzyme | Amylose ⇌ Glycogen | cytosol | 2.4.1.18 | - | -
cpd00155 phosphorylase | Phosphate + H+ + Glycogen ⇌ Glucose-1-phosphate + glycogen(n-1) | cytosol | 2.4.1.1 | - | -
glycogen phosphorylase | Phosphate + H+ + branching glycogen ⇌ Glucose-1-phosphate + glycogen(n-1)branch | cytosol | 2.4.1.1 | - | -
glycogen synthase (ADPGlc) | ADPglucose + glycogen(n-1) ⇌ ADP + Glycogen | cytosol | 2.4.1.21 | - | -
1,4-alpha-glucan branching enzyme (glycogen -> bglycogen) | Glycogen ⇌ branching glycogen | cytosol | 2.4.1.18 | - | -
glycogen synthase (UDPGlc) | UDP-glucose + glycogen(n-1) ⇌ UDP + Glycogen | cytosol | 2.4.1.11 | - | -
glutamate-5-semialdehyde dehydrogenase | NADH + L-Glutamyl 5-phosphate ⇌ NAD + Phosphate + L-Glutamate5-semialdehyde | cytosol | 1.2.1.41 | - | -
fatty-acid--CoA ligase (n-C26:0), peroxisomal | ATP + CoA + H+ + hexacosanoate → PPi + AMP + Hexacosanoyl-CoA | cytosol | 6.2.1.3 | - | -
fatty-acid--CoA ligase (n-C24:0), peroxisomal | ATP + CoA + H+ + tetracosanoate → PPi + AMP + Lignoceroyl-CoA | cytosol | 6.2.1.3 | - | -
fatty-acyl-ACP hydrolase | H2O + Octadecynoyl-ACP → H+ + ACP + octadecynoate | cytosol | 3.1.2.14 | - | -
fatty-acid--CoA ligase (octadecynoate) | ATP + CoA + H+ + octadecynoate → PPi + AMP + Octadecynoyl-CoA | cytosol | 6.2.1.3 | - | -
3-hydroxyacyl-CoA dehydratase (3-hydroxyhexacosyl-CoA), peroxisomal | H2O + trans-Hexacos-2-enoyl-CoA ⇌ (S)-3-Hydroxyhexacosyl-CoA | cytosol | 4.2.1.17 | - | -
NADH dehydrogenase, mitochondrial | NADH + H+ + Ubiquinone-6 → NAD + Ubiquinol-6 | cytosol | 1.6.99.3 | - | -
biotin synthase | S + Dethiobiotin → 2 H+ + BIOT | cytosol | 2.8.1.6 | - | -
3',5'-cyclic-nucleotide phosphodiesterase | H2O + 3',5'-Cyclic CMP → CMP | cytosol | 3.1.4.17 | - | -
3',5'-cyclic-nucleotide phosphodiesterase | H2O + 3',5'-Cyclic IMP → IMP | cytosol | 3.1.4.17 | - | -
cytosine 5-methyltransferase | S-Adenosyl-L-methionine + Cytosine → S-Adenosyl-homocysteine + H+ + 5-Methylcytosine | cytosol | 2.1.1.37 | - | -
dihydroxy-acid dehydratase (2,3-dihydroxy-3-methylpentanoate) | 2,3-Dihydroxy-3-methylvalerate → H2O + (R)-2-Oxo-3-methylpentanoate | cytosol | 4.2.1.9 | - | -
alpha-amylase | Starch ⇌ Dextrin | cytosol | 3.2.1.1 | - | -
alpha-N-arabinofuranosidase | 2 H2O + Arabinan ⇌ 3 L-Arabinose | cytosol | 3.2.1.55 | - | -
3-phytase | H2O + Phytate → Phosphate + H+ + Inositol 1,3,4,5,6-pentakisphosphate | cytosol | 3.1.3.8 | - | -
Salicin 6-phosphate glucohydrolase | H2O + Salicin-6P → D-glucose-6-phosphate + Saligenin | cytosol | 3.2.1.86 | - | -
xylan 1,4-beta-xylosidase | H2O + 1,4-beta-D-Xylan ⇌ Xylose | cytosol | 3.2.1.37 | - | -
fatty-acid--CoA ligase (Iso-C16:1) | ATP + CoA + Fatty acid (Iso-C16:1) → PPi + AMP + Iso-C16:1 CoA | cytosol | 6.2.1.3 | - | -
fatty-acid--CoA ligase (anteiso-C17:1) | ATP + CoA + Fatty acid (Anteiso-C17:1) → PPi + AMP + Anteiso-C17:1 CoA | cytosol | 6.2.1.3 | - | -
fatty-acid--CoA ligase (Iso-C17:1) | ATP + CoA + Fatty acid (Iso-C17:1) → PPi + AMP + Iso-C17:1 CoA | cytosol | 6.2.1.3 | - | -
dCMP deaminase (CMP) | H2O + CMP + H+ → NH3 + UMP | cytosol | 3.5.4.12 | - | -
NAD kinase (GTP) | NAD + GTP → NADP + GDP | cytosol | 2.7.1.23 | - | -
NAD kinase (dGTP) | NAD + dGTP → NADP + dGDP | cytosol | 2.7.1.23 | - | -
NAD kinase (dTTP) | NAD + TTP → NADP + dTDP | cytosol | 2.7.1.23 | - | -
cob(I)alamin adenosyltransferase | H2O + ATP + Cbl ⇌ Phosphate + PPi + Calomide | cytosol | 2.5.1.17 | - | -
Phosphatidylglycerol phosphate phosphatase (Ecoli) | H2O + Phosphatidylglycerophosphate → Phosphate + H+ + Phospatidylglycerol (Ecoli) | cytosol | 3.1.3.27 | - | -
CDP-glycerol:poly(glycerophosphate) glycerophosphotransferase | 45 CDPglycerol + N-Acetyl-beta-D-mannosaminyl-1,4-N-acetyl-D- glucosaminyldiphosphoundecaprenol → 45 CMP + Prenol-45n teichoic acid | cytosol | 2.7.8.12 | - | -
Poly(glycerol-phosphate) alpha-glucosyltransferase | 45 UDP-glucose + Prenol-45n teichoic acid → 45 UDP + Prenol-45n teichoic acid-glucose substituted | cytosol | 2.4.1.52 | - | -
isoheptadecanoyl-phosphatidylserine decarboxylase | CO2 + Diisoheptadecanoylphosphatidylethanolamine → 2 H+ + Diisoheptadecanoylphosphatidylserine | cytosol | 4.1.1.65 | - | -
anteisoheptadecanoyl-phosphatidylserine decarboxylase | CO2 + Dianteisoheptadecanoylphosphatidylethanolamine → 2 H+ + Dianteisoheptadecanoylphosphatidylserine | cytosol | 4.1.1.65 | - | -
isotetradecanoyl-phosphatidylserine decarboxylase | CO2 + Diisotetradecanoylphosphatidylethanolamine → 2 H+ + Diisotetradecanoylphosphatidylserine | cytosol | 4.1.1.65 | - | -
isopentadecanoyl-phosphatidylserine decarboxylase | CO2 + Diisopentadecanoylphosphatidylethanolamine → 2 H+ + Diisopentadecanoylphosphatidylserine | cytosol | 4.1.1.65 | - | -
anteisopentadecanoyl-phosphatidylserine decarboxylase | CO2 + Dianteisopentadecanoylphosphatidylethanolamine → 2 H+ + Dianteisopentadecanoylphosphatidylserine | cytosol | 4.1.1.65 | - | -
isohexadecanoyl-phosphatidylserine decarboxylase | CO2 + Diisohexadecanoylphosphatidylethanolamine → 2 H+ + Diisohexadecanoylphosphatidylserine | cytosol | 4.1.1.65 | - | -
isoheptadecanoyl-Phosphatidylglycerophosphate phosphohydrolase | H2O + Diisoheptadecanoylphosphatidylglycerophosphate → Phosphate + H+ + Diisoheptadecanoylphosphatidylglycerol | cytosol | 3.1.3.27 | - | -
anteisoheptadecanoyl-Phosphatidylglycerophosphate phosphohydrolase | H2O + Dianteisoheptadecanoylphosphatidylglycerophosphate → Phosphate + H+ + Dianteisoheptadecanoylphosphatidylglycerol | cytosol | 3.1.3.27 | - | -
isotetradecanoyl-Phosphatidylglycerophosphate phosphohydrolase | H2O + Diisotetradecanoylphosphatidylglycerophosphate → Phosphate + H+ + Diisotetradecanoylphosphatidylglycerol | cytosol | 3.1.3.27 | - | -
isopentadecanoyl-Phosphatidylglycerophosphate phosphohydrolase | H2O + Diisopentadecanoylphosphatidylglycerophosphate → Phosphate + H+ + Diisopentadecanoylphosphatidylglycerol | cytosol | 3.1.3.27 | - | -
anteisopentadecanoyl-Phosphatidylglycerophosphate phosphohydrolase | H2O + Dianteisopentadecanoylphosphatidylglycerophosphate → Phosphate + H+ + Dianteisopentadecanoylphosphatidylglycerol | cytosol | 3.1.3.27 | - | -
isohexadecanoyl-Phosphatidylglycerophosphate phosphohydrolase | H2O + Diisohexadecanoylphosphatidylglycerophosphate → Phosphate + H+ + Diisohexadecanoylphosphatidylglycerol | cytosol | 3.1.3.27 | - | -
palmitoyl-lipoteichoic acid synthesis (n=24), linked, unsubstituted | 24 CDPglycerol + Diglucosyl-1,2 dipalmitoylglycerol → 24 CMP + Palmitoyllipoteichoic acid (n=24), linked, unsubstituted | cytosol | 2.7.8.12 | - | -
palmitoyl-lipoteichoic acid synthesis (n=24), linked, glucose substituted | 24 UDP-glucose + Palmitoyllipoteichoic acid (n=24), linked, unsubstituted → 24 UDP + Palmitoyllipoteichoic acid (n=24), linked, glucose substituted | cytosol | 2.4.1.52 | - | -
myristoyl-lipoteichoic acid synthesis (n=24), linked, unsubstituted | 24 CDPglycerol + Diglucosyl-1,2 dimyristoylglycerol → 24 CMP + Myristoyllipoteichoic acid (n=24), linked, unsubstituted | cytosol | 2.7.8.12 | - | -
myristoyl-lipoteichoic acid synthesis (n=24), linked, glucose substituted | 24 UDP-glucose + Myristoyllipoteichoic acid (n=24), linked, unsubstituted → 24 UDP + Myristoyllipoteichoic acid (n=24), linked, glucose substituted | cytosol | 2.4.1.52 | - | -
stearoyl-lipoteichoic acid synthesis (n=24), linked, unsubstituted | 24 CDPglycerol + Diglucosyl-1,2 distearoylglycerol → 24 CMP + Stearoyllipoteichoic acid (n=24), linked, unsubstituted | cytosol | 2.7.8.12 | - | -
stearoyl-lipoteichoic acid synthesis (n=24), linked, glucose substituted | 24 UDP-glucose + Stearoyllipoteichoic acid (n=24), linked, unsubstituted → 24 UDP + Stearoyllipoteichoic acid (n=24), linked, glucose substituted | cytosol | 2.4.1.52 | - | -
isoheptadecanoyl-lipoteichoic acid synthesis (n=24), linked, unsubstituted | 24 CDPglycerol + Diglucosyl-1,2 diisoheptadecanoylglycerol → 24 CMP + Isoheptadecanoyllipoteichoic acid (n=24), linked, unsubstituted | cytosol | 2.7.8.12 | - | -
isoheptadecanoyl-lipoteichoic acid synthesis (n=24), linked, glucose substituted | 24 UDP-glucose + Isoheptadecanoyllipoteichoic acid (n=24), linked, unsubstituted → 24 UDP + Isoheptadecanoyllipoteichoic acid (n=24), linked, glucose substituted | cytosol | 2.4.1.52 | - | -
anteisoheptadecanoyl-lipoteichoic acid synthesis (n=24), linked, unsubstituted | 24 CDPglycerol + Diglucosyl-1,2 dianteisoheptadecanoylglycerol → 24 CMP + Anteisoheptadecanoyllipoteichoic acid (n=24), linked, unsubstituted | cytosol | 2.7.8.12 | - | -
anteisoheptadecanoyl-lipoteichoic acid synthesis (n=24), linked, glucose substituted | 24 UDP-glucose + Anteisoheptadecanoyllipoteichoic acid (n=24), linked, unsubstituted → 24 UDP + Anteisoheptadecanoyllipoteichoic acid (n=24), linked, glucose substituted | cytosol | 2.4.1.52 | - | -
isotetradecanoyl-lipoteichoic acid synthesis (n=24), linked, unsubstituted | 24 CDPglycerol + Diglucosyl-1,2 diisotetradecanoylglycerol → 24 CMP + Isotetradecanoyllipoteichoic acid (n=24), linked, unsubstituted | cytosol | 2.7.8.12 | - | -
isotetradecanoyl-lipoteichoic acid synthesis (n=24), linked, glucose substituted | 24 UDP-glucose + Isotetradecanoyllipoteichoic acid (n=24), linked, unsubstituted → 24 UDP + Isotetradecanoyllipoteichoic acid (n=24), linked, glucose substituted | cytosol | 2.4.1.52 | - | -
isopentadecanoyl-lipoteichoic acid synthesis (n=24), linked, unsubstituted | 24 CDPglycerol + Diglucosyl-1,2 diisopentadecanoylglycerol → 24 CMP + Isopentadecanoyllipoteichoic acid (n=24), linked, unsubstituted | cytosol | 2.7.8.12 | - | -
isopentadecanoyl-lipoteichoic acid synthesis (n=24), linked, glucose substituted | 24 UDP-glucose + Isopentadecanoyllipoteichoic acid (n=24), linked, unsubstituted → 24 UDP + Isopentadecanoyllipoteichoic acid (n=24), linked, glucose substituted | cytosol | 2.4.1.52 | - | -
anteisopentadecanoyl-lipoteichoic acid synthesis (n=24), linked, unsubstituted | 24 CDPglycerol + Diglucosyl-1,2 dianteisopentadecanoylglycerol → 24 CMP + Anteisopentadecanoyllipoteichoic acid (n=24), linked, unsubstituted | cytosol | 2.7.8.12 | - | -
anteisopentadecanoyl-lipoteichoic acid synthesis (n=24), linked, glucose substituted | 24 UDP-glucose + Anteisopentadecanoyllipoteichoic acid (n=24), linked, unsubstituted → 24 UDP + Anteisopentadecanoyllipoteichoic acid (n=24), linked, glucose substituted | cytosol | 2.4.1.52 | - | -
isohexadecanoyl-lipoteichoic acid synthesis (n=24), linked, unsubstituted | 24 CDPglycerol + Diglucosyl-1,2 diisohexadecanoylglycerol → 24 CMP + Isohexadecanoyllipoteichoic acid (n=24), linked, unsubstituted | cytosol | 2.7.8.12 | - | -
isohexadecanoyl-lipoteichoic acid synthesis (n=24), linked, glucose substituted | 24 UDP-glucose + Isohexadecanoyllipoteichoic acid (n=24), linked, unsubstituted → 24 UDP + Isohexadecanoyllipoteichoic acid (n=24), linked, glucose substituted | cytosol | 2.4.1.52 | - | -
fatty-acid--CoA ligase (Iso-C14:0) | ATP + CoA + H+ + fa1 → PPi + AMP + Iso-C14:0 CoA | cytosol | 6.2.1.3 | - | -
fatty-acid--CoA ligase (anteiso-C15:0) | ATP + CoA + H+ + fa4 → PPi + AMP + Anteiso-C15:0 CoA | cytosol | 6.2.1.3 | - | -
fatty-acid--CoA ligase (Iso-C15:0) | ATP + CoA + H+ + fa3 → PPi + AMP + Iso-C15:0 CoA | cytosol | 6.2.1.3 | - | -
fatty-acid--CoA ligase (Iso-C16:0) | ATP + CoA + H+ + fa6 → PPi + AMP + Iso-C16:0 CoA | cytosol | 6.2.1.3 | - | -
fatty-acid--CoA ligase (anteiso-C17:0) | ATP + CoA + H+ + fa12 → PPi + AMP + Anteiso-C17:0 CoA | cytosol | 6.2.1.3 | - | -
fatty-acid--CoA ligase (Iso-C17:0) | ATP + CoA + H+ + fa11 → PPi + AMP + Iso-C17:0 CoA | cytosol | 6.2.1.3 | - | -
3-dehydroquinate dehydratase | 5-Dehydroquinate → H2O + 5-Dehydroshikimate | cytosol | - | - | -
Shikimate:NADP+ 5-oxidoreductase | NADPH + H+ + 5-Dehydroshikimate → NADP + Shikimate | cytosol | 1.1.1.25 | - | -
S-Adenosyl-L-methionine:tRNA (guanine-N1-)-methyltransferase | S-Adenosyl-L-methionine + tRNA guanine → S-Adenosyl-homocysteine + H+ + tRNA containing N1-methylguanine | cytosol | 2.1.1.31 | - | -
S-Adenosyl-L-methionine:tRNA (guanine-N7-)-methyltransferase | S-Adenosyl-L-methionine + tRNA guanine → S-Adenosyl-homocysteine + tRNA containing N7-methylguanine | cytosol | 2.1.1.33 | - | -
rxn11599 | H2O + Penicillin G → H+ + Benzylpenicilloic acid | cytosol | 3.5.2.6 | - | -
4-(phosphonooxy)threonine:NAD oxidoreductase | NAD + 4-(Phosphonooxy)-threonine ⇌ NADH + CO2 + 3-Amino-2-oxopropyl phosphate | cytosol | 1.1.1.262 | - | -
ferrochelatase | Fe2+ + Protoporphyrin ⇌ Heme + 2 H+ | cytosol | - | - | -
adenine phosphoribosyltransferase | PPi + AICAR ⇌ PRPP + C04051 | cytosol | 2.4.2.7 | - | -
Gly-Cys aminopeptidase | H2O + Gly-Cys → Glycine + L-Cysteine | cytosol | 3.4.11.2 | - | -
Gly-Leu aminopeptidase | H2O + Gly-Leu → Glycine + L-Leucine | cytosol | 3.4.11.2 | - | -
Gly-Phe aminopeptidase | H2O + Gly-Phe → Glycine + L-Phenylalanine | cytosol | 3.4.11.2 | - | -
Gly-Try aminopeptidase | H2O + Gly-Tyr → Glycine + L-Tyrosine | cytosol | 3.4.11.2 | - | -
3-Hydroxybutyryl-CoA-hydratase | H2O + Crotonyl-CoA ⇌ 3-Hydroxybutyryl-CoA | cytosol | - | - | -
3-Hydroxybutyryl-CoA-reductase | NAD + 3-Hydroxybutyryl-CoA ⇌ NADH + H+ + Acetoacetyl-CoA | cytosol | - | - | -
L-Lactate dehydrogenase (menaquinone-7) | L-Lactate + Menaquinone 7 → Pyruvate + mql7 | cytosol | 1.1.2.3 | - | -
L-Lactate dehydrogenase (methylmenaquinone-7) | L-Lactate + methylmenaquinone 7 → Pyruvate + methymenaquinol 7 | cytosol | 1.1.2.3 | - | -
NADH dehydrogenase (methylmenaquinone7 & no proton) | NADH + H+ + methylmenaquinone 7 → NAD + methymenaquinol 7 | cytosol | 1.6.99.3 | - | -
Spermidine dehydrogenase | 4-Aminobutanal + 1,3-Propanediamine + FADH2 → H2O + FAD + Spermidine | cytosol | - | - | -
Peptidoglycan subunit synthesis | 2 Undecaprenyl-diphospho-N-acetylmuramoyl--N-acetylglucosamine-L-ala-D-glu-meso-2-6-diaminopimeloyl-D-ala-D-ala → 2 H+ + 2 Bactoprenyl diphosphate + two linked disacharide pentapeptide murein units (uncrosslinked, middle of chain) | cytosol | - | - | -
ATP:N-acetyl-D-hexosamine 1-phosphotransferase | ATP + N-Acetyl-D-hexosamine ⇌ ADP + N-Acetyl-alpha-D-hexosamine 1-phosphate | cytosol | 2.7.1.162 | - | -
[enzyme]-S-sulfanylcysteine:tRNA-uridine sulfurtransferase(ATP-hydrolysing) | ATP + tRNA uridine + C15812 ⇌ PPi + AMP + C15811 + tRNA containing s2U | cytosol | 2.8.1.4 | - | -
D-gluconate:NADP+ 2-oxidoreductase | NADPH + H+ + 2-Keto-D-gluconic acid → NADP + GLCN | cytosol | 1.1.1.215 | - | -
ATP:2-dehydro-D-gluconate 6-phosphate | ATP + 2-Keto-D-gluconic acid → ADP + 6-Phospho-2-dehydro-D-gluconate | cytosol | 2.7.1.13 | - | -
N-acyl-L-homoserine-lactone lactonohydrolase | H2O + N-Acyl-L-homoserine lactone ⇌ N-Acyl-L-homoserine | cytosol | 3.1.1.81 | - | -
Ferrocytochrome-c:hydrogen-peroxide oxidoreductase | H2O2 + 2 H+ + 2 Cytochrome c2+ → 2 H2O + 2 Cytochrome c3+ | cytosol | 1.11.1.5 | - | -
AMP,sulfite:(acceptor) oxidoreductase | AMP + Cytochrome c3+ + Selenite → 2 H+ + Cytochrome c2+ + Adenylylselenate | cytosol | 1.8.99.2 | - | -
AMP,sulfite:(acceptor) oxidoreductase | 2 Cytochrome c2+ + Adenylylselenate → AMP + 2 Cytochrome c3+ + Selenite | cytosol | 1.8.99.2 | - | -
Nitrite:(acceptor) oxidoreductase | 2 H+ + 2 Cytochrome c2+ + Nitrate → H2O + Nitrite + 2 Cytochrome c3+ | cytosol | 1.7.99.4 | - | -
ATP:adenylylsulfate 3'-phosphotransferase | ATP + Adenylylselenate ⇌ ADP + H+ + 3'-Phosphoadenylylselenate | cytosol | 2.7.1.25 | - | -
ATP:[protein]-L-tyrosine O-phosphotransferase (receptor-type) | ATP + Protein tyrosine → ADP + Protein tyrosine phosphate | cytosol | 2.7.10.1, 2.7.10.2, 2.7.12.1, 2.7.12.2 | - | -
Protein-tyrosine-phosphate phosphohydrolase | H2O + Protein tyrosine phosphate → Phosphate + H+ + Protein tyrosine | cytosol | 3.1.3.48 | - | -
Alditol:NAD+ 1-oxidoreductase | NADH + H+ + Aldose → NAD + Alditol | cytosol | 1.1.1.21 | - | -
Alditol:NADP+ 1-oxidoreductase | NADP + Alditol ⇌ NADPH + H+ + Aldose | cytosol | 1.1.1.21 | - | -
Dolichyl-phosphate-D-mannose:protein O-D-mannosyltransferase | Dolichyl phosphate + O-D-Mannosylprotein → H+ + Protein + Dolichyl phosphate D-mannose | cytosol | 2.4.1.109 | - | -
Dolichyl-phosphate-D-mannose:protein O-D-mannosyltransferase | Protein serine + Dolichyl phosphate D-mannose ⇌ Dolichyl phosphate + O-D-Mannosylprotein | cytosol | 2.4.1.109 | - | -
indolepyruvate ferredoxin oxidoreductase (hydroxyphenylpyvurate) | CoA + p-hydroxyphenylpyruvate + 2 ferredoxin (oxidized) 2[4Fe-4S] ⇌ CO2 + H+ + 4-Hydroxyphenylacetyl-CoA + 2 ferredoxin (reduced) 2[4Fe-4S] | cytosol | - | - | -
Ech Hydrogenase | ferredoxin (reduced) 2[4Fe-4S] ⇌ ferredoxin (oxidized) 2[4Fe-4S] | cytosol | - | - | -